270498.27 (emmamglass/ProbioticsAndWomensHealth): Streptomycin biosynthesis
Organism: Christensenella hongkongensis
6 reactions and 18 genes.
The model file names no subsystems; reactions are grouped by the subsystem or pathway that their identifiers have in BiGG, VMH, KEGG or MetaCyc, so a group may be only a fragment of its pathway.
Identifiers like abat:CFX1CAM_1369 are KEGG genes, often of other species, which seem to stand in for this genome's matching genes.

- D-Glucose + ATP <-> D-glucose-6-phosphate + ADP + H+ in the cytosol. Hexokinase (EC 2.7.1.1, 2.7.1.2), encoded by abat:CFX1CAM_1369 or jsv:CNX70_12780 or scc:Spico_0094 or art:Arth_0580 or nmk:CHR53_03970 or plw:D5F53_09795 or cmiu:B1H56_02580 or tte:TTE0090 or mas:Mahau_1765 or chy:CHY_0270.
- L-Inositol + NAD <-> 2-Inosose + NADH + H+ in the cytosol. myo-Inositol:NAD+ 2-oxidoreductase (EC 1.1.1.18), encoded by ctyk:CTK_C07520 or byl:A4V09_15275 or muh:HYN43_022425.
- Glucose-1-phosphate + TTP <-> PPi + dTDPglucose in the cytosol. Dttp:Alpha-D-Glucose-1-Phosphate Thymidylyltransferase (EC 2.7.7.24), encoded by cmiu:B1H56_13530.
- dTDPglucose -> dTDP-4-oxo-6-deoxy-D-glucose + H2O in the cytosol. Dtdp-Glucose 4,6-Dehydratase (EC 4.2.1.46), encoded by cmiu:B1H56_13540 or tcx:Tcr_1462.
- dTDP-4-oxo-6-deoxy-D-glucose <-> dTDP-4-oxo-L-rhamnose in the cytosol. dTDP-4-dehydro-6-deoxy-D-glucose 3,5-epimerase (EC 5.1.3.13), encoded by cmiu:B1H56_13535.
- NADPH + H+ + dTDP-4-oxo-L-rhamnose <-> dTDP-rhamnose + NADP in the cytosol. Dtdp-4-Dehydrorhamnose Reductase (EC 1.1.1.133), encoded by cmiu:B1H56_13545.

Genes: cmiu:B1H56_13540, tcx:Tcr_1462, abat:CFX1CAM_1369, jsv:CNX70_12780, scc:Spico_0094, art:Arth_0580, nmk:CHR53_03970, plw:D5F53_09795, cmiu:B1H56_02580, tte:TTE0090, mas:Mahau_1765, chy:CHY_0270, ctyk:CTK_C07520, byl:A4V09_15275, muh:HYN43_022425, cmiu:B1H56_13535, cmiu:B1H56_13545, cmiu:B1H56_13530